One subsystem of 784613.4 (emmamglass/ProbioticsAndWomensHealth), a genome-scale metabolic model of Lactobacillus delbrueckii subsp. bulgaricus PB2003/044-T3-4: 13 reactions and 16 genes.
The model file names no subsystems; reactions are grouped by the subsystem or pathway that their identifiers have in BiGG, VMH, KEGG or MetaCyc, so a group may be only a fragment of its pathway.
Identifiers like lde:LDBND_1033 are KEGG genes, often of other species, which seem to stand in for this genome's matching genes.

- ATP + L-Aspartate <-> 4-Phospho-L-aspartate + ADP in the cytosol. Aspartate Kinase (EC 2.7.2.4), encoded by lde:LDBND_1033 or ldb:Ldb1349.
- NADPH + H+ + 4-Phospho-L-aspartate <-> L-Aspartate4-semialdehyde + NADP + Phosphate in the cytosol. Aspartate-Semialdehyde Dehydrogenase (EC 1.2.1.11), encoded by ldb:Ldb1348 or kci:CKCE_0405.
- NAD + L-Homoserine <-> NADH + H+ + L-Aspartate4-semialdehyde in the cytosol. Homoserine Dehydrogenase (EC 1.1.1.3), encoded by ldb:Ldb1350.
- NADP + L-Homoserine <-> NADPH + H+ + L-Aspartate4-semialdehyde in the cytosol. Homoserine Dehydrogenase (EC 1.1.1.3), encoded by ldb:Ldb1350.
- L-Glutamate + L-Aspartate4-semialdehyde <-> L-2,4-Diaminobutyrate + 2-Oxoglutarate in the cytosol. L-2,4-diaminobutyrate:2-oxoglutarate 4-aminotransferase (EC 2.6.1.-, 2.6.1.76), encoded by scu:SCE1572_25070.
- 2-Oxoglutarate + phosphoserine <-> L-Glutamate + 3-Phosphonooxypyruvate in the cytosol. 3Php Transaminase (EC 2.6.1.52), encoded by lde:LDBND_0928.
- NAD + 3-Phosphoglycerate <-> 3-Phosphonooxypyruvate + NADH + H+ in the cytosol. Phosphoglycerate Dehydrogenase (EC 1.1.1.95), encoded by lde:LDBND_0927 or mdv:C5Q96_03765.
- Glycerate + NAD <-> Hydroxypyruvate + NADH + H+ in the cytosol. D-Glycerate Dehydrogenase (EC 1.1.1.26, 1.1.1.29, 1.1.1.81), encoded by ldl:LBU_0696.
- ATP + L-Homoserine -> O-Phospho-L-homoserine + ADP + H+ in the cytosol. ATP:L-homoserine O-phosphotransferase (EC 2.7.1.39), encoded by lde:LDBND_1655.
- H2O + O-Phospho-L-homoserine -> L-Threonine + Phosphate in the cytosol. O-Phospho-L-homoserine phospho-lyase (adding water) (EC 4.2.3.1, 4.2.99.2), encoded by lde:LDBND_1656.
- Ectoine + H2O <-> (2S)-2-acetamido-4-aminobutanoate in the cytosol. R09800 (EC 3.5.4.44), encoded by bbev:BBEV_1548 or bco:Bcell_3360.
- phosphoserine + H2O -> Phosphate + L-Serine in the cytosol. L-O-Phosphoserine phosphohydrolase (EC 3.1.3.3), encoded by spoa:EQM13_09025.
- L-Serine + Indoleglycerol phosphate <-> H2O + L-Tryptophan + Glyceraldehyde3-phosphate in the cytosol. Tryptophan Synthase (EC 4.2.1.20), encoded by gva:HMPREF0424_1349.

Genes: lde:LDBND_1033, ldb:Ldb1349, ldb:Ldb1348, kci:CKCE_0405, ldl:LBU_0696, gva:HMPREF0424_1349, lde:LDBND_1655, bbev:BBEV_1548, bco:Bcell_3360, lde:LDBND_0927, mdv:C5Q96_03765, ldb:Ldb1350, spoa:EQM13_09025, scu:SCE1572_25070, lde:LDBND_0928, lde:LDBND_1656

Subsystem: Glycine, serine and threonine metabolism